# Cardiolipin Biosynthesis CL(18:1(9Z)/20:4(5Z,8Z,11Z,14Z)/18:0/20:2(11Z,14Z)) (SMP0654442)

Organism: Rattus norvegicus
Category: Metabolite Pathway / Metabolic
Propagated by homology from SMP0215586

## Description
Cardiolipin (CL) is an important component of the inner mitochondrial membrane where it constitutes about 20% of the total lipid composition. It is essential for the optimal function of numerous enzymes that are involved in mitochondrial energy metabolism (Wikipedia). Cardiolipin biosynthesis occurs mainly in the mitochondria, but there also exists an alternative synthesis route for CDP-diacylglycerol that takes place in the endoplasmic reticulum. This second route may supplement this pathway. All membrane-localized enzymes are coloured dark green in the image. First, dihydroxyacetone phosphate (or glycerone phosphate) from glycolysis is used by the cytosolic enzyme glycerol-3-phosphate dehydrogenase [NAD(+)] to synthesize sn-glycerol 3-phosphate. Second, the mitochondrial outer membrane enzyme glycerol-3-phosphate acyltransferase esterifies an acyl-group to the sn-1 position of sn-glycerol 3-phosphate to form 1-acyl-sn-glycerol 3-phosphate (lysophosphatidic acid or LPA). Third, the enzyme 1-acyl-sn-glycerol-3-phosphate acyltransferase converts LPA into phosphatidic acid (PA or 1,2-diacyl-sn-glycerol 3-phosphate) by esterifying an acyl-group to the sn-2 position of the glycerol backbone. PA is then transferred to the inner mitochondrial membrane to continue cardiolipin synthesis. Fourth, magnesium-dependent phosphatidate cytidylyltransferase catalyzes the conversion of PA into CDP-diacylglycerol. Fifth, CDP-diacylglycerol--glycerol-3-phosphate 3-phosphatidyltransferase synthesizes phosphatidylglycerophosphate (PGP). Sixth, phosphatidylglycerophosphatase and protein-tyrosine phosphatase dephosphorylates PGP to form phosphatidylglycerol (PG). Last, cardiolipin synthase catalyzes the synthesis of cardiolipin by transferring a phosphatidyl group from a second CDP-diacylglycerol to PG. It requires a divalent metal cation cofactor.

## References
PMID 15057822, PMID 22673903, PMID 15489334, PMID 15632090